One subsystem of Lactobacillus plantarum strain FlyG9.1.4 (Tjmoutinho/Lactobacillus), a genome-scale metabolic model of Lactiplantibacillus plantarum: 8 reactions and 7 genes.
The model file names no subsystems; reactions are grouped by the subsystem or pathway that their identifiers have in BiGG, VMH, KEGG or MetaCyc, so a group may be only a fragment of its pathway.

reaction | equation | compartment | EC | gene rule | PMID
(R)-Glycerate:NAD+ oxidoreductase | NAD + Glycerate ⇌ NADH + H+ + Tartronate semialdehyde | cytosol | 1.1.1.60 | 1590_._606_._peg_._1958 or 1590_._606_._peg_._1958 | -
(R)-Glycerate:NADP+ oxidoreductase | NADP + Glycerate ⇌ NADPH + H+ + Tartronate semialdehyde | cytosol | 1.1.1.60 | 1590_._606_._peg_._1958 or 1590_._606_._peg_._1958 | -
(R,R)-tartrate hydro-lyase (oxaloacetate-forming) | Tartrate → H2O + Oxaloacetate | cytosol | 4.2.1.32 | 1590_._606_._peg_._1378 or 1590_._606_._peg_._1379 | -
Glycolate:NADP+ oxidoreductase | NADP + Glycolate ⇌ NADPH + Glyoxalate + H+ | cytosol | 1.1.1.26, 1.1.1.79 | 1590_._606_._peg_._1459 and 1590_._606_._peg_._1459 | -
Glycolate:NAD+ oxidoreductase | NAD + Glycolate ⇌ NADH + Glyoxalate + H+ | cytosol | 1.1.1.26, 1.1.1.29, 1.1.99.14 | (1590_._606_._peg_._1459 and 1590_._606_._peg_._1459) or 1590_._606_._peg_._1459 | -
4-hydroxy-2-oxoglutarate glyoxylate-lyase (pyruvate-forming) | 4-Hydroxy-2-oxoglutarate ⇌ Pyruvate + Glyoxalate | cytosol | 4.1.3.16, 4.1.3.42 | (1590_._606_._peg_._693 and 1590_._606_._peg_._693) or 1590_._606_._peg_._693 | -
glycine synthase | NAD + Glycine + Tetrahydrofolate ⇌ NADH + CO2 + NH3 + 5-10-Methylenetetrahydrofolate | cytosol | 1.4.4.2, 1.8.1.4, 2.1.2.10 | 1590_._606_._peg_._2768 | -
hydroxypyruvate carboxy-lyase (glycolaldehyde-forming) | H+ + Hydroxypyruvate ⇌ CO2 + Glycolaldehyde | cytosol | 4.1.1.40 | 1590_._606_._peg_._971 | -

Genes: 1590_._606_._peg_._1958, 1590_._606_._peg_._1378, 1590_._606_._peg_._1379, 1590_._606_._peg_._1459, 1590_._606_._peg_._2768, 1590_._606_._peg_._693, 1590_._606_._peg_._971

Subsystem: Glyoxylate and dicarboxylate metabolism